Steroid metabolism in Bacillus atrophaeus ATCC 9372 1
Subsystem of AGORA2 Bacillus atrophaeus ATCC 9372 1, a genome-scale metabolic model of Bacillus atrophaeus ATCC 9372 1, version 2.01. It holds 3 reactions and 4 genes.

- Acetyl-CoA + cortisol <=> CoA + Hydrocortisone acetate in the cytosol. Acetyl-CoA:cortisol O-acetyltransferase, encoded by WP_003328310.1.
- 25(S)-trihydroxycoprostanoyl-CoA + NAD+ <=> 3a,7a-Dihydroxy-5b-24-oxocholestanoyl-CoA + H+ + NADH in the cytosol. 3alpha,7alpha,24-trihydroxy-5beta-cholestanoyl-CoA oxidoreductase (NAD), encoded by WP_003327006.1 or BATRMS_RS10155.
- H2O + cholesterol ester <=> R total 2 position + cholesterol + H+ in the cytosol. cholesterol ester acylhydrolase, encoded by BATRMS_RS10320.